# Ascorbate and aldarate metabolism - Klebsiella oxytoca CAV1374
KEGG pathway koc00053
Organism: Klebsiella oxytoca CAV1374 (Prokaryotes > Bacteria > Enterobacteria > Klebsiella)
Projected from a reference pathway through KEGG orthologs, so not all of it need apply to this organism.
Class: Metabolism > Carbohydrate metabolism

[Ascorbate degradation, ascorbate => D-xylulose-5P (module M00550, complete in this genome)]
(1) Ascorbate => L-Ascorbate 6-phosphate. Protein N(pi)-phospho-L-histidine + Ascorbate <=> Protein histidine + L-Ascorbate 6-phosphate (R07671, EC 2.7.1.194). Catalysed by ascorbate PTS system EIIA or EIIAB component: AB185_15650, cmtB (AB185_24690), AB185_06800, AB185_33635, AB185_21060; ascorbate PTS system EIIB component: AB185_15655, AB185_24685, AB185_06820, AB185_26500, AB185_33640, AB185_21065; ascorbate PTS system EIIC component: AB185_15660, AB185_24680, AB185_06815, AB185_26505, AB185_33645, AB185_21070.
(2) L-Ascorbate 6-phosphate => 3-Dehydro-L-gulonate 6-phosphate. L-Ascorbate 6-phosphate + H2O <=> 3-Dehydro-L-gulonate 6-phosphate (R07677, EC 3.1.1.-). Catalysed by L-ascorbate 6-phosphate lactonase: AB185_33650.
(3) 3-Dehydro-L-gulonate 6-phosphate => L-Xylulose 5-phosphate. 3-Dehydro-L-gulonate 6-phosphate + H+ <=> L-Xylulose 5-phosphate + CO2 (R07125, EC 4.1.1.85). Catalysed by 3-dehydro-L-gulonate-6-phosphate decarboxylase: ulaD (AB185_33630), sgbH (AB185_08170).
(4) L-Xylulose 5-phosphate => L-Ribulose 5-phosphate. L-Ribulose 5-phosphate <=> L-Xylulose 5-phosphate (R03244, EC 5.1.3.22). Catalysed by L-ribulose-5-phosphate 3-epimerase: AB185_33625, AB185_08165, AB185_27675.
(5) L-Ribulose 5-phosphate <=> D-Xylulose 5-phosphate (R05850, EC 5.1.3.4). Catalysed by L-ribulose-5-phosphate 4-epimerase: araD (AB185_33620), araD (AB185_27670), araD (AB185_08160), araD (AB185_31690).

[UDP-GlcA/GalA biosynthesis, UDP-Glc => UDP-GlcA => UDP-GalA (module M00999, complete in this genome)]
(1) UDP-glucose => UDP-glucuronate. UDP-glucose + H2O + 2 NAD+ <=> UDP-glucuronate + 2 NADH + 2 H+ (R00286, EC 1.1.1.22). Catalysed by UDPglucose 6-dehydrogenase: AB185_16845.
(2) UDP-glucuronate <=> UDP-D-galacturonate (R01385, EC 5.1.3.6). Catalysed by UDP-glucuronate 4-epimerase: AB185_16850.

[Further reactions]
D-Glucarate <=> 5-Dehydro-4-deoxy-D-glucarate. D-Glucarate <=> 5-Dehydro-4-deoxy-D-glucarate + H2O (R02752, EC 4.2.1.40). Catalysed by glucarate dehydratase: gudD (AB185_12785).
5-Dehydro-4-deoxy-D-glucarate <=> 2-Hydroxy-3-oxopropanoate + Pyruvate. 5-Dehydro-4-deoxy-D-glucarate <=> Pyruvate + 2-Hydroxy-3-oxopropanoate (R02754, EC 4.1.2.20). Catalysed by 2-dehydro-3-deoxyglucarate aldolase: AB185_10330.
2-Hydroxy-3-oxopropanoate + Pyruvate <=> 2-Dehydro-3-deoxy-D-glucarate (R03277, EC 4.1.2.20). Catalysed by 2-dehydro-3-deoxyglucarate aldolase: AB185_10330.
D-Glucarate <=> 2-Dehydro-3-deoxy-D-glucarate. D-Glucarate <=> 2-Dehydro-3-deoxy-D-glucarate + H2O (R08056, EC 4.2.1.40). Catalysed by glucarate dehydratase: gudD.
L-Galactonate => D-Tagaturonate. L-Galactonate + NAD+ <=> D-Tagaturonate + NADH + H+ (R12146, EC 1.1.1.414). Catalysed by L-galactonate 5-dehydrogenase: AB185_32340.
3-Dehydro-L-gulonate <=> (4R,5S)-4,5,6-Trihydroxy-2,3-dioxohexanoate. 3-Dehydro-L-gulonate + NAD+ <=> (4R,5S)-4,5,6-Trihydroxy-2,3-dioxohexanoate + NADH + H+ (R02637, EC 1.1.1.130). Catalysed by 3-dehydro-L-gulonate 2-dehydrogenase: AB185_08195.
3-Dehydro-L-gulonate <=> (4R,5S)-4,5,6-Trihydroxy-2,3-dioxohexanoate. 3-Dehydro-L-gulonate + NADP+ <=> (4R,5S)-4,5,6-Trihydroxy-2,3-dioxohexanoate + NADPH + H+ (R02639, EC 1.1.1.130). Catalysed by 3-dehydro-L-gulonate 2-dehydrogenase: AB185_08195.
D-Galactarate <=> 5-Dehydro-4-deoxy-D-glucarate. D-Galactarate <=> 5-Dehydro-4-deoxy-D-glucarate + H2O (R05608, EC 4.2.1.42). Catalysed by galactarate dehydratase: garD (AB185_10320); L-talarate/galactarate dehydratase: AB185_22085.
3-Dehydro-L-gulonate => 3-Dehydro-L-gulonate 6-phosphate. 3-Dehydro-L-gulonate + ATP <=> 3-Dehydro-L-gulonate 6-phosphate + ADP (R07127, EC 2.7.1.53). Catalysed by L-xylulokinase: AB185_08175, AB185_20930.

[Modules complete in this genome]
Ascorbate degradation, ascorbate => D-xylulose-5P (M00550)
UDP-GlcA/GalA biosynthesis, UDP-Glc => UDP-GlcA => UDP-GalA (M00999)
